Lysine degradation in Planococcus antarcticus DSM 14505
Subsystem of KBase model GCF_001687565.2, a genome-scale metabolic model of Planococcus antarcticus DSM 14505. It holds 3 reactions and 7 genes.
The model file names no subsystems; reactions are grouped by the subsystem or pathway that their identifiers have in BiGG, VMH, KEGG or MetaCyc, so a group may be only a fragment of its pathway.

1. L-lysine carboxy-lyase (cadaverine-forming), EC 4.1.1.18
   L-Lysine + H+ → CO2 + Cadaverine  (cytosol)
   Genes: BBH88_RS12520
   KEGG R00462

2. 6-Amino-2-oxohexanoate cyclation
   2-Oxo-6-aminocaproate → H2O + H+ + delta1-Piperideine-2-carboxylate  (cytosol)
   KEGG R04175

3. Butanoyl-CoA:(acceptor) 2,3-oxidoreductase, EC 1.3.1.44, 1.3.8.1
   NADH + H+ + Crotonyl-CoA → NAD + Butyryl-CoA  (cytosol)
   Genes: BBH88_RS01880 and BBH88_RS14685 and BBH88_RS04120 and BBH88_RS06060 and BBH88_RS08050 and BBH88_RS14680
   KEGG R01171

Genes: BBH88_RS12520, BBH88_RS01880, BBH88_RS14685, BBH88_RS04120, BBH88_RS06060, BBH88_RS08050, BBH88_RS14680